Valine, leucine, and isoleucine metabolism in Bacillus cereus IS195
Subsystem of AGORA2 Bacillus cereus IS195, a genome-scale metabolic model of Bacillus cereus IS195, version 2.01. It holds 45 reactions and 65 genes.

- 2-methylbutanoyl-CoA(4-) + dihydrolipoamide <=> S-(2-Methylbutanoyl)-dihydrolipoamide + CoA in the cytosol. (S)-2-methylbutanoyl-CoA:enzyme N6-(dihydrolipoyl)lysine S-(2-methylbutanoyl)transferase (EC 2.3.1.168), encoded by IGQ_RS01170.
- dihydrolipoamide + Isovaleryl-CoA <=> S-(2-Methylbutanoyl)-dihydrolipoamide + CoA in the cytosol. 3-methylbutanoyl-CoA:enzyme N6-(dihydrolipoyl)lysine (EC 2.3.1.168), encoded by IGQ_RS01170.
- 2-Methyl-1-hydroxybutyl-TPP + lipoamide <=> S-(2-Methylbutanoyl)-dihydrolipoamide + Thiamine diphosphate in the cytosol. LPAMMBT2 (EC 1.2.4.4), encoded by IGQ_RS01180 and IGQ_RS01175.
- 3-methyl-2-oxobutanoate + H+ + Thiamine diphosphate => 2-Methyl-1-hydroxypropyl-TPP + CO2 in the cytosol. Branched-chain alpha-keto acid dehydrogenase, E1 component, beta subunit (EC 1.2.4.4), encoded by IGQ_RS01180 and IGQ_RS01175.
- 2-Methyl-1-hydroxypropyl-TPP + lipoamide <=> S-(2-Methylpropanoyl)-dihydrolipoamide + Thiamine diphosphate in the cytosol. LPAMMPT (EC 1.2.4.4), encoded by IGQ_RS01175 and IGQ_RS01180.
- dihydrolipoamide + isobutyryl-CoA(4-) <=> S-(2-Methylpropanoyl)-dihydrolipoamide + CoA in the cytosol. 2-methylpropanoyl-coa[c]:enzyme N6-(dihydrolipoyl)lysine (EC 2.3.1.168), encoded by IGQ_RS01170.
- 3-methyl-2-oxopentanoate + H+ + Thiamine diphosphate => 2-Methyl-1-hydroxybutyl-TPP + CO2 in the cytosol. 3 methyl 2 oxopentanoate decarboxylase (EC 1.2.4.4), encoded by IGQ_RS01180 and IGQ_RS01175.
- 4-methyl-2-oxopentanoate + H+ + Thiamine diphosphate => 3-Methyl-1-hydroxybutyl-TPP + CO2 in the cytosol. 4-methyl-2-oxopentanoate decarboxylase (EC 1.2.4.4), encoded by IGQ_RS01175 and IGQ_RS01180.
- 3-Methyl-1-hydroxybutyl-TPP + lipoamide <=> S-(3-Methylbutanoyl)-dihydrolipoamide + Thiamine diphosphate in the cytosol. LPAMMBT (EC 1.2.4.4), encoded by IGQ_RS01180 and IGQ_RS01175.
- 2-Oxobutanoate + Hydroxy ethyl Thiamin diphosphate <=> (S)-2-Aceto-2-hydroxybutanoate + Thiamine diphosphate in the cytosol. (S)-2-Aceto-2-hydroxybutanoate pyruvate-lyase (carboxylating) (EC 2.2.1.6), encoded by 1053213.3.1836_6.peg or 1053213.3.4349_8.peg or 1053213.3.4350_6.peg or 1053213.3.4746_7.peg or 1053213.3.4747_6.peg.
- (S)-2-Aceto-2-hydroxybutanoate <=> (R)-3-Hydroxy-3-methyl-2-oxopentanoate in the cytosol. (S)-2-Aceto-2-hydroxybutanoate isomerase (EC 1.1.1.86, 5.4.99.3), encoded by (IGQ_RS23950 or IGQ_RS21990 or WP_001151717.1 or WP_000861157.1) or (WP_000861157.1 or IGQ_RS21990 or WP_001151717.1 or IGQ_RS23950).
- (R)-2,3-Dihydroxy-3-methylpentanoate + NADP+ <=> (R)-3-Hydroxy-3-methyl-2-oxopentanoate + H+ + NADPH in the cytosol. (R)-2,3-Dihydroxy-3-methylpentanoate:NADP+ oxidoreductase (EC 1.1.1.86), encoded by (WP_001151717.1 or IGQ_RS21990 or IGQ_RS23950 or WP_000861157.1) or (IGQ_RS23950 or IGQ_RS21990 or WP_001151717.1 or WP_000861157.1).
- (S)-2-Aceto-2-hydroxybutanoate + H+ + NADPH <=> (R)-2,3-Dihydroxy-3-methylpentanoate + NADP+ in the cytosol. ketol-acid reductoisomerase (2-Acetolactate) (EC 1.1.1.86), encoded by 1053213.3.4348.peg or 1053213.3.4745.peg.
- (R)-2,3-Dihydroxy-3-methylpentanoate => 3-methyl-2-oxopentanoate + H2O in the cytosol. Dihydroxy-acid dehydratase (2,3-dihydroxy-3-methylpentanoate) (EC 4.2.1.9), encoded by 1053213.3.4347.peg.
- 2-Oxoglutarate + L-isoleucine <=> 3-methyl-2-oxopentanoate + L-glutamate in the cytosol. Isoleucine Transaminase (EC 2.6.1.42), encoded by 1053213.3.4351_18.peg or 1053213.3.4748_18.peg.
- 2-Oxoglutarate + L-leucine <=> 4-methyl-2-oxopentanoate + L-glutamate in the cytosol. Leucine Transaminase (EC 2.6.1.42, 2.6.1.6, 2.6.1.67), encoded by 1053213.3.4351_18.peg or 1053213.3.4748_18.peg.
- 2-Oxoglutarate + L-valine <=> 3-methyl-2-oxobutanoate + L-glutamate in the cytosol. Valine Transaminase (EC 2.6.1.42, 2.6.1.6), encoded by 1053213.3.4351_18.peg or 1053213.3.4748_18.peg.
- 3-Carboxy-3-hydroxy-4-methylpentanoate + CoA + H+ <=> 3-methyl-2-oxobutanoate + Acetyl-CoA + H2O in the cytosol. 3-methyl-2-oxobutanoate synthase (EC 2.3.3.13, 4.1.3.12), encoded by 1053213.3.4744.peg.
- H+ + Pyruvate + Thiamine diphosphate => CO2 + Hydroxy ethyl Thiamin diphosphate in the cytosol. pyruvatethiamin diphosphate acetaldehydetransferase (EC 2.2.1.6), encoded by IGQ_RS18580 or ((IGQ_RS23955 or IGQ_RS21995 or WP_000822948.1) and (IGQ_RS22000 or IGQ_RS23960)) or IGQ_RS26450 or (IGQ_RS00175 and IGQ_RS00170) or (WP_000095851.1 or WP_000437844.1 or WP_000103498.1 or WP_000019906.1 or WP_000642323.1) or IGQ_RS18580.
- (S)-2-Acetolactate + Thiamine diphosphate <=> Hydroxy ethyl Thiamin diphosphate + Pyruvate in the cytosol. 2-Acetolactate pyruvate-lyase (carboxylating) (EC 2.2.1.6), encoded by 1053213.3.1836_6.peg or 1053213.3.4349_8.peg or 1053213.3.4350_6.peg or 1053213.3.4746_7.peg or 1053213.3.4747_6.peg.
- H+ + 2 Pyruvate => (S)-2-Acetolactate + CO2 in the cytosol. acetolactate synthase (EC 2.2.1.6), encoded by WP_000095851.1 or WP_000103498.1 or WP_000642323.1 or WP_000437844.1 or WP_000019906.1.
- (S)-2-Acetolactate <=> 2-Oxo-3-hydroxyisovalerate in the cytosol. (S)-2-Acetolactate isomerase (EC 5.4.99.3, 1.1.1.86), encoded by 1053213.3.4348.peg or 1053213.3.4745.peg.
- (R)-2,3-Dihydroxy-3-methylbutanoate + NADP+ <=> 2-Oxo-3-hydroxyisovalerate + H+ + NADPH in the cytosol. ketol-acid reductoisomerase (2,3-dihydroxy-3-methylbutanoate) (EC 1.1.1.86), encoded by 1053213.3.4348.peg or 1053213.3.4745.peg.
- (R)-2,3-Dihydroxy-3-methylbutanoate + NADP+ <=> (S)-2-Acetolactate + H+ + NADPH in the cytosol. ketol-acid reductoisomerase (2,3-dihydroxy-3-methylbutanoate) (EC 1.1.1.86), encoded by 1053213.3.4348.peg or 1053213.3.4745.peg.
- S-Acetyldihydrolipoamide + Thiamine diphosphate => Hydroxy ethyl Thiamin diphosphate + lipoamide in the cytosol. Lipoamide synthase (EC 1.2.4.1), encoded by IGQ_RS00175 and IGQ_RS00170.
- (S)-3-Hydroxyisobutyryl-CoA + H2O => 3-hydroxy-2-methylpropanoate + CoA + H+ in the cytosol. 3-hydroxyisobutyryl-CoA hydrolase (EC 3.1.2.4), encoded by (WP_000134902.1 or IGQ_RS19195) or (IGQ_RS19195 or WP_000134902.1).
- 3-hydroxy-2-methylpropanoate + NAD+ => 2-methyl-3-oxopropanoate + H+ + NADH in the cytosol. 3 hydroxyisobutyrate dehydrogenase (EC 1.1.1.31), encoded by (IGQ_RS19210 or WP_000719436.1) or (IGQ_RS05420 or WP_000486346.1) or (WP_000719436.1 or IGQ_RS19210).
- 2-methyl-3-oxopropanoate + CoA + NAD+ => CO2 + NADH + Propanoyl-CoA in the cytosol. methylmalonate-semialdehyde dehydrogenase (EC 1.2.1.27), encoded by IGQ_RS19205.
- 2 2-methylbutanoyl-CoA(4-) + O2 => 2 2-methylcrotonoyl-CoA(4-) + 2 H2O in the cytosol. (S)-2-methylbutanoyl-CoA:oxygen 2,3-oxidoreductase (EC 1.3.8.1), encoded by IGQ_RS19215 or IGQ_RS05410 or IGQ_RS07150 or IGQ_RS15960 or IGQ_RS07145.
- FAD + Isovaleryl-CoA <=> 3-methylbut-2-enoyl-CoA(4-) + FADH2 in the cytosol. 3-Methylbutanoyl-CoA:(acceptor) 2,3-oxidoreductase (EC 1.3.8.4), encoded by IGQ_RS18475.
- 3-methylbut-2-enoyl-CoA(4-) + ATP + Bicarbonate <=> trans-3-methylglutaconyl-CoA(5-) + ADP + H+ + phosphate in the cytosol. Methylcrotonyl-CoA carboxylase (EC 6.4.1.4), encoded by IGQ_RS18450 and IGQ_RS18470.
- Hydroxymethylglutaryl-CoA <=> trans-3-methylglutaconyl-CoA(5-) + H2O in the cytosol. (S)-3-Hydroxy-3-methylglutaryl-CoA hydro-lyase (EC 4.2.1.18), encoded by IGQ_RS18455 or IGQ_RS18455.
- 2 isobutyryl-CoA(4-) + O2 => 2 2-Methylprop-2-enoyl-CoA + 2 H2O in the cytosol. acyl-CoA dehydrogenase (Isobutiryl-CoA) (EC 1.3.8.1), encoded by IGQ_RS07150 or IGQ_RS05410 or IGQ_RS19215 or IGQ_RS07145 or IGQ_RS15960.
- L-leucine <=> (3R)-beta-Leucine in the cytosol. (2S)-alpha-Leucine 2,3-aminomutase, encoded by WP_000616755.1 or IGQ_RS04645 or WP_000657804.1.
- (R)-2,3-Dihydroxy-3-methylbutanoate => 3-methyl-2-oxobutanoate + H2O in the cytosol. dihydroxy-acid dehydratase (2,3-dihydroxy-3-methylbutanoate) (EC 4.2.1.9), encoded by 1053213.3.4347.peg.
- D-erythro-3-Methylmalate + NAD+ => 2-Oxobutanoate + CO2 + NADH in the cytosol. (2R,3S)-3-methylmalate:NAD+ oxidoreductase, encoded by 1053213.3.4743.peg.
- 3-Carboxy-2-hydroxy-4-methylpentanoate + NAD+ <=> 3-Carboxy-4-methyl-2-oxopentanoate + H+ + NADH in the cytosol. 3-isopropylmalate dehydrogenase (EC 1.1.1.85), encoded by 1053213.3.4743.peg.
- 3-Carboxy-4-methyl-2-oxopentanoate + H+ => 4-methyl-2-oxopentanoate + CO2 in the cytosol. 2-Oxo-4-methyl-3-carboxypentanoate decarboxylation (EC 1.1.1.85), no gene assigned.
- 3-Carboxy-2-hydroxy-4-methylpentanoate <=> 2-Isopropylmaleate + H2O in the cytosol. 3-isopropylmalate dehydratase (EC 4.2.1.33), encoded by 1053213.3.4741_16.peg or 1053213.3.4742_15.peg.
- 2-Isopropylmaleate + H2O <=> 3-Carboxy-3-hydroxy-4-methylpentanoate in the cytosol. 2-isopropylmalate hydratase (EC 4.2.1.33), encoded by 1053213.3.4741_16.peg or 1053213.3.4742_15.peg.
- H2O + L-leucine + NAD+ => 4-methyl-2-oxopentanoate + H+ + NADH + Ammonium in the cytosol. L-leucine:NAD+ oxidoreductase(deaminating) irreversible, encoded by IGQ_RS01195 or WP_001162675.1.
- H2O + L-isoleucine + NAD+ => 3-methyl-2-oxopentanoate + H+ + NADH + Ammonium in the cytosol. ile-L[c]:nad[c]+ oxidoreductase(deaminating) irreversible, encoded by WP_001162675.1 or IGQ_RS01195.
- 2-methylacetoacetyl-CoA(4-) + CoA => Acetyl-CoA + Propanoyl-CoA in the cytosol. 2-Methylacetyl-CoA thiolase (EC 2.3.1.16), encoded by IGQ_RS07160 or (IGQ_RS00460 or IGQ_RS05415 or IGQ_RS13385).
- L-erythro-3-Methylmalyl-CoA <=> H2O + H+ + Mesaconyl-CoA in the cytosol. (2R,3S)-2-methylmalyl-CoA hydro-lyase (2-methylfumaryl-CoA-forming), encoded by IGQ_RS02940 or WP_000454172.1 or WP_000025005.1 or WP_000914186.1 or WP_000911295.1.
- CoA + 3-oxopropanoate + NAD+ => Acetyl-CoA + CO2 + NADH in the cytosol. methylmalonate-semialdehyde dehydrogenase (malonic semialdehyde) (EC 1.2.1.27), encoded by IGQ_RS19205.